ModelinRefCondition_4ahmmp (SystemsBioinformatics/cbmpy), a genome-scale metabolic model of an organism or community that the file does not name: subsystems with one or two reactions
The model file names no subsystems; reactions are grouped by the subsystem or pathway that their identifiers have in BiGG, VMH, KEGG or MetaCyc, so a group may be only a fragment of its pathway.

- ATP + Ammonium + UTP => ADP + 2 H+ + Phosphate + CTP in the cytosol. CTP synthase (NH3) (EC 6.3.4.2), no gene assigned.
Subsystem: Nucleotide Metabolism

- Undecaprenyl-diphospho-N-acetylmuramoyl-(N-acetylglucosamine)-L-ala-D-glu-meso-2,6-diaminopimeloyl-D-ala-D-ala => H+ + Peptidoglycan subunit of Synechocystis sp. PCC8603 + Undecaprenyl diphosphate in the cytosol. Peptidoglycan subunit synthesis Synechocystis sp. PCC6803, no gene assigned.
- Peptidoglycan subunit of Synechocystis sp. PCC8603 [cytosol] => Peptidoglycan subunit of Synechocystis sp. PCC8603 [periplasm]. Flypase, no gene assigned.
Subsystem: Peptidoglycan biosynthesis

- O2 + Pyridoxine <=> Hydrogen peroxide + Pyridoxal in the cytosol. pyridoxine oxidase (EC 1.1.3.12, 1.4.3.5), no gene assigned.
- O2 + Pyridoxine 5'-phosphate <=> Hydrogen peroxide + Pyridoxal 5'-phosphate in the cytosol. pyridoxine 5'-phosphate oxidase, no gene assigned.
Subsystem: Vitamin B6 metabolism

- H2O + NADP+ + Succinic semialdehyde <=> 2 H+ + NADPH + Succinate in the cytosol. succinate-semialdehyde dehydrogenase (NADP) reversible, no gene assigned.
- CO2 + H2O <=> H+ + Bicarbonate in the cytosol. HCO3 equilibration reaction (EC 4.2.1.1), no gene assigned.
Subsystem: Butanoate metabolism

- ATP + (R)-Glycerate => ADP + H+ + 3-Phospho-D-glycerate in the cytosol. glycerate kinase (EC 2.7.1.31), no gene assigned.
- H+ + 2 Glyoxylate => CO2 + 2-Hydroxy-3-oxopropanoate in the cytosol. glyoxalate carboligase (EC 4.1.1.47), no gene assigned.
Subsystem: Glyoxylate Metabolism

- H2O + S-Adenosyl-L-methionine + Precorrin 5 => H+ + Acetate + S-Adenosyl-L-homocysteine + Precorrin 6A in the cytosol. Precorrin 5 <=> Precorrin 6X (EC 2.1.1.152), no gene assigned.
- H+ + Precorrin 8 => Hydrogenobyrinate in the cytosol. precorrin-8X methylmutase (EC 5.4.99.61), no gene assigned.
Subsystem: Cofactor biosynthesis: Vitamin B12

- 2-Amino-4-hydroxy-6-(erythro-1,2,3-trihydroxypropyl)dihydropteridine triphosphate => Inorganic triphosphate + 6-Pyruvoyl-5,6,7,8-tetrahydropterin in the cytosol. 6-pyruvoyltetrahydropterin synthase (EC 4.2.3.12), no gene assigned.
Subsystem: Tetrahydrobiopterin

- 2 Hydrogen peroxide => O2 + 2 H2O in the cytosol. catalase (EC 1.11.1.21, 1.11.1.6), no gene assigned.
Subsystem: ROS Detoxification

- 5 H+ + 3 O2 + 3 NADPH + Protoheme => 3 H2O + 3 NADP+ + Biliverdin + Fe2+ + Carbon monoxide in the cytosol. Heme oxygenase 1 (EC 1.14.99.3), no gene assigned.
- H+ + NADPH + Biliverdin => NADP+ + Bilirubin in the cytosol. Nad(p)h biliverdin reductase (EC 1.3.1.24), no gene assigned.
Subsystem: Heme Degradation

- H+ + NADPH + Acetoacetyl-CoA => NADP+ + (R)-3-Hydroxybutyryl-CoA in the cytosol. acetoacetyl CoA reductase (EC 1.1.1.36), no gene assigned.
- (R)-3-Hydroxybutyryl-CoA + Growing PHB granule => CoA + PHB granule in the cytosol. PHB synthetasa, no gene assigned.
Subsystem: PHB byosynthesis

- ATP + Diphosphate <=> ADP + Inorganic triphosphate in the cytosol. polyphosphate kinase, no gene assigned.
Subsystem: Respiration

- O2 + D-Ribulose 1,5-bisphosphate => 2 H+ + 3-Phospho-D-glycerate + 2-Phosphoglycolate in the cytosol. Ribulose-bisphosphate carboxylase (EC 1.13.11, 4.1.1.39), no gene assigned.
Subsystem: Carbon fixation

- NAD+ + Dihydrolipoamide <=> H+ + NADH + Lipoamide in the cytosol. Pyruvate dehydrogenase (dihydrolipoamide dehydrogenase) reversible (EC 1.8.1, 1.8.1.4), no gene assigned.
Subsystem: TCA cycle

- NAD+ + H2O + L-Glutamate 5-semialdehyde => 2 H+ + NADH + L-Glutamate in the cytosol. puta3 (EC 1.2.1.88, 1.5.1.12), no gene assigned.
Subsystem: Amino Acid Metabolism

- 8 H+ + 6 Reduced ferredoxin + Sulfite => 3 H2O + 6 Oxidized ferredoxin + Hydrogen sulfide in the cytosol. ferredoxin-sulfite reductase (EC 1.8.7.1), no gene assigned.
Subsystem: Sulfur Cysteine and methionine metabolism

- ATP + dIDP <=> ADP + dITP in the cytosol. nucleoside-diphosphate kinase (ATP_dIDP) (EC 2.7.4.6), no gene assigned.
- ATP + H+ + Sulfate => Diphosphate + Adenosine 5'-phosphosulfate in the cytosol. sulfate adenylyltransferase (EC 2.7.7.4), no gene assigned.
Subsystem: Nucleotides

- 2 H2O + Cyanophycin (multi-Larginyl-poli [L--aspartic acid]) polimer (n+2) => L-Aspartate + L-Arginine + Cyanophycin (multi-Larginyl-poli [L--aspartic acid]) polimer (n) in the cytosol. Cyanophycinase, no gene assigned.
- 2 ATP + L-Aspartate + L-Arginine + Cyanophycin (multi-Larginyl-poli [L--aspartic acid]) polimer (n) => 2 ADP + 2 H+ + 2 Phosphate + Cyanophycin (multi-Larginyl-poli [L--aspartic acid]) polimer (n+2) in the cytosol. Cyanophycin sinthetase, no gene assigned.
Subsystem: cyanophycin metabolism

- FAD [cytosol] + Glycerol 3-phosphate [cytosol] => Dihydroxyacetone phosphate [cytosol] + FADH2 [extracellular space]. glycerol-3-phosphate dehydrogenase (FAD) (EC 1.1.5.3, 1.1.99.5), no gene assigned.
- CO2 + H2O + D-Ribulose 1,5-bisphosphate => 2 H+ + 2 3-Phospho-D-glycerate in the cytosol. ribulose-bisphosphate carboxylase (EC 4.1.1.39), no gene assigned.
Subsystem: Central Metabolism

- Squalene => Diploptene in the cytosol. squalene mutase (cyclizing) (EC 5.4.99.17), no gene assigned.
- H2O + Squalene => Diplopterol in the cytosol. squalene mutase (cyclizing) (EC 4.2.1.129), no gene assigned.
Subsystem: Steroid biosynthesis

- ATP + IDP <=> ADP + ITP in the cytosol. nucleoside-diphosphate kinase (ATP_IDP) (EC 2.7.4.6), no gene assigned.
- Diphosphate + 5-Amino-1-(5-Phospho-D-ribosyl)imidazole-4-carboxamide <=> 5-Phospho-alpha-D-ribose 1-diphosphate + C04051 in the cytosol. adenine phosphoribosyltransferase (EC 2.4.2.7), no gene assigned.
Subsystem: Purine metabolism

- H+ + NADPH + 2 Farnesyl diphosphate => NADP+ + 2 Diphosphate + Squalene in the cytosol. Squalene synthase (EC 2.5.1.21), no gene assigned.
Subsystem: Sterol Metabolism

- NAD+ + H2O + beta-Aminopropion aldehyde => 2 H+ + NADH + beta-Alanine in the cytosol. beta-Aminopropion aldehyde_NAD+ oxidoreductase, no gene assigned.
Subsystem: beta-Alanine metabolism

- 0.5 O2 + 2 H2O + Ammonium + Pyridoxal <=> 2 Hydrogen peroxide + Pyridoxamine in the cytosol. pyridoxal oxidase (EC 1.4.3.5), no gene assigned.
Subsystem: Pyridoxine Metabolism

- H+ + 5-Phospho-alpha-D-ribose 1-diphosphate + Nicotinamide => Diphosphate + NMN in the cytosol. NMN synthetase (EC 2.4.2.12), no gene assigned.
- ATP + H2O + L-Glutamine + Deamino-NAD+ => H+ + NAD+ + Diphosphate + L-Glutamate + AMP in the cytosol. NAD synthase (glutamine-hydrolysing) (EC 6.3.5.1), no gene assigned.
Subsystem: NAD Metabolism

- H+ + Phosphoenolpyruvate + IDP => Pyruvate + ITP in the cytosol. pyruvate kinase(5) (EC 2.7.1.40), no gene assigned.
- H+ + H2O + CTP => Ammonium + UTP in the cytosol. dCTP deaminase (EC 3.5.4.13), no gene assigned.
Subsystem: Pyrimidine metabolism

- H+ + NADPH <=> NADP+ + H2 in the cytosol. Bidirectional [NiFe] Hydrogenase (EC 1.12.1.3, 1.12.1.5), no gene assigned.
Subsystem: Hydrogen production

- H+ + Pyruvate + Lipoamide => CO2 + S-Acetyldihydrolipoamide in the cytosol. pyruvate dehydrogenase (lipoamide) (EC 1.2.4.1), no gene assigned.
- CoA + S-Acetyldihydrolipoamide <=> Acetyl-CoA + Dihydrolipoamide in the cytosol. pyruvate dehydrogenase (dihydrolipoamide) reversible (EC 2.3.1.12, 2.3.1.168), no gene assigned.
Subsystem: Gluconeogenesis

- ATP + L-Aspartate => ADP + 4-Phospho-L-aspartate in the cytosol. aspartate kinase, irreversible, no gene assigned.
- NAD+ + L-Homoserine <=> H+ + NADH + L-Aspartate 4-semialdehyde in the cytosol. homoserine dehydrogenase (NADH), no gene assigned.
Subsystem: Glycine, serine, alanine, and threonine metabolism

- Farnesyl diphosphate + 7 Isopentenyl diphosphate => 7 Diphosphate + all trans Decaprenyl diphosphate in the cytosol. decaprenyl synthase (EC 2.5.1.91), no gene assigned.
- Isopentenyl diphosphate + all trans Decaprenyl diphosphate => Diphosphate + Undecaprenyl diphosphate in the cytosol. undecaprenyl-diphosphate synthase, no gene assigned.
Subsystem: Polyprenyl Metabolism

- O2 + Phenylpyruvate => CO2 + 2-Hydroxyphenylacetate in the cytosol. Phenylpyruvate_oxygen oxidoreductase (hydroxylating,decarboxylating) (EC 1.13.11.27), no gene assigned.
Subsystem: Phenylalanine metabolism

- Bicarbonate [extracellular space] <=> Bicarbonate [periplasm]. Bicarbonate transport via diffusion (extracellular to periplasm), no gene assigned.
Subsystem: Transport, Outer Membrane

- D-Fructose 6-phosphate + UDPglucose => H+ + UDP + Sucrose 6-phosphate in the cytosol. sucrose phosphate synthase (EC 2.4.1.14), no gene assigned.
- H2O + Sucrose 6-phosphate => Phosphate + Sucrose in the cytosol. sucrose-phosphate phosphatase (EC 3.1.3.24), no gene assigned.
Subsystem: Glycogen and sucrose metabolism

- H+ + 3,4-Dihydroxymandelaldehyde + NADH <=> 3,4-Dihydroxyphenylethyleneglycol + NAD+ in the cytosol. 3,4-Dihydroxyphenylethyleneglycol_NAD+ oxidoreductase (EC 1.1.1.1), no gene assigned.
- 3-(4-Hydroxyphenyl)pyruvate + O2 => CO2 + Homogentisate in the cytosol. 4-Hydroxyphenylpyruvate_oxygen oxidoreductase (EC 1.13.11.27), no gene assigned.
Subsystem: Tyrosine metabolism

- Farnesyl diphosphate + Isopentenyl diphosphate => Diphosphate + Geranylgeranyl diphosphate in the cytosol. farnesyltranstransferase (EC 2.5.1.29), no gene assigned.
Subsystem: Cholesterol metabolism

- Oxidized ferredoxin + L-Cysteine + L-Tyrosine + 1-deoxy-D-xylulose => H+ + CO2 + H2O + Pyruvate + Ammonium + Reduced ferredoxin + 4-Hydroxy-benzyl alcohol + 4-Methyl-5-(2-hydroxyethyl)-thiazole in the cytosol. thiazole synthesis from xylulose, no gene assigned.
Subsystem: Thiamin Biosynthesis

- 2 H+ + 5-amino-1-(5-phospho-D-ribosyl)imidazole => Phosphate + 4-Amino-5-hydroxymethyl-2-methylpyrimidine + Glycolaldehyde in the cytosol. 4-amino-5-hydroxymethyl-2-methylpyrimidine synthetase, no gene assigned.
Subsystem: Thiamine metabolism

- ATP + L-Cysteine + D-4'-Phosphopantothenate => H+ + Diphosphate + AMP + N-((R)-4-Phosphopantothenoyl)-L-cysteine in the cytosol. 4'-Phosphopantothenate:L-cysteine ligase (EC 6.3.2, 6.3.2.5), no gene assigned.
Subsystem: CoA Biosynthesis

- Carbon monoxide [extracellular space] <=> Carbon monoxide [periplasm]. co transport via diffusion (extracellular to periplasm), no gene assigned.
Subsystem: Transport, extracellular

- H2O + L-Arginine => Urea + Ornithine in the cytosol. arginase (EC 3.5.3.1), no gene assigned.
Subsystem: Urea cycle/amino group metabolism

- ATP + D-Ribulose 5-phosphate => ADP + H+ + D-Ribulose 1,5-bisphosphate in the cytosol. phosphoribulokinase (EC 2.7.1.19), no gene assigned.
Subsystem: Calvin cycle/Pentose phosphate pathway

- Dihydroneopterin => Glycolaldehyde + 2-Amino-4-hydroxy-6-hydroxymethyl-7,8-dihydropteridine in the cytosol. dihydroneopterin aldolase, no gene assigned.
- 4-Aminobenzoate + 2-Amino-4-hydroxy-6-hydroxymethyl-7,8-dihydropteridine => H2O + Dihydropteroate in the cytosol. Dihydropteroate synthase, no gene assigned.
Subsystem: Folate biosynthesis

- ATP + H2O => ADP + Phosphate + H+ in the cytosol. Nucleoside-triphosphatase (ATP) (EC 3.6.1.15, 3.6.1.3, 3.6.1.5), no gene assigned.
Subsystem: Biomass and maintenance functions

- H+ + UTP + D-Glucose 1-phosphate <=> Diphosphate + UDPglucose in the cytosol. UTP-glucose-1-phosphate uridylyltransferase, no gene assigned.
- ATP + D-Galactose => ADP + H+ + alpha-D-Galactose 1-phosphate in the cytosol. galactokinase, no gene assigned.
Subsystem: Galactose metabolism

- CO2 + 5-amino-1-(5-phospho-D-ribosyl)imidazole <=> H+ + 5-amino-1-(5-phospho-D-ribosyl)imidazole-4-carboxylate in the cytosol. phosphoribosylaminoimidazole carboxylase (EC 4.1.1.21), no gene assigned.
Subsystem: IMP Biosynthesis

- ATP [cytosol] + H2O [cytosol] + Urea [periplasm] => ADP [cytosol] + H+ [cytosol] + Phosphate [cytosol] + Urea [cytosol]. Urea transport via ABC system (periplasm), no gene assigned.
Subsystem: Transport, ABC system

- H+ + L-Threonine O-3-phosphate => CO2 + D-1-Aminopropan-2-ol O-phosphate in the cytosol. threonine-phosphate decarboxylase, no gene assigned.
Subsystem: Vitamin B12 metabolism

- ATP + H+ + Pantetheine 4'-phosphate <=> Diphosphate + Dephospho-CoA in the cytosol. pantetheine-phosphate adenylyltransferase, no gene assigned.
Subsystem: COA SYNTHESIS

- NAD+ + H2O + Indole-3-acetaldehyde => 2 H+ + NADH + Indole-3-acetate in the cytosol. aldehyde dehydrogenase (indole-3-acetaldehyde, NAD) (EC 1.2.1.3), no gene assigned.
Subsystem: Tryptophan metabolism

- ATP + D-Alanyl-D-alanine + Reduced ferredoxin + UDP-N-acetylmuramoyl-L-alanyl-gamma-D-glutamyl-L-lysine => ADP + Phosphate + Oxidized ferredoxin + UDP-N-acetylmuramoyl-L-alanyl-gamma-D-glutamyl-L-lysyl-D-alanyl-D-alanine in the cytosol. UDP-N-acetylmuramoyl-L-alanyl-D-glutamyl-L-lysyl-D-alanyl-D-alanine synthetase (gamma-glutamate) (EC 6.3.2.10), no gene assigned.
Subsystem: Peptidoglycan Metabolism

- Hydrogen peroxide + 2 Reduced glutathione <=> 2 H2O + Oxidized glutathione in the cytosol. glutathione peridoxase, no gene assigned.
- H2O + Reduced glutathione => L-Glutamate + Cys-Gly in the cytosol. glutathione hydralase (periplasmic) (EC 3.4.19, 3.4.19.13), no gene assigned.
Subsystem: Glutathione metabolism

- NAD+ + 3-Phospho-D-glycerate => H+ + NADH + 3-Phosphohydroxypyruvate in the cytosol. phosphoglycerate dehydrogenase reversible (EC 1.1.1.95), no gene assigned.
- 5,6,7,8-Tetrahydrofolate + L-Serine <=> H2O + Glycine + 5,10-Methylenetetrahydrofolate in the cytosol. glycine hydroxymethyltransferase, reversible (EC 2.1.2.1), no gene assigned.
Subsystem: Glycine and Serine Metabolism

- ATP + H2O + Co2+ + Hydrogenobyrinate a,c diamide => ADP + 2 H+ + Phosphate + Cob(II)yrinate a,c diamide in the cytosol. cobaltochelatase (EC 6.6.1.2), no gene assigned.
Subsystem: Cofactor and Prosthetic Group Biosynthesis, Porphyrin and Chlorophyll Metabolism

- L-Glutamate 1-semialdehyde => 5-Amino-4-oxopentanoate in the cytosol. glutamate-1-semialdehyde aminotransferase, no gene assigned.
Subsystem: Heme synthesis

- D-Glucose 6-phosphate => 1D-myo-Inositol 1-phosphate in the cytosol. myo-Inositol-1-phosphate synthase (EC 5.5.1.4), no gene assigned.
Subsystem: Inositol phosphate metabolism

- 3 H+ + 3 NADPH + Geranylgeranyl diphosphate => 3 NADP+ + Phytyl diphosphate in the cytosol. geranylgeranyl diphosphate reductase (EC 1.3.1.83), no gene assigned.
Subsystem: Terpenoid Biosynthesis

- chorismate + Ammonium => H+ + Pyruvate + H2O + Anthranilate in the cytosol. Anthranilate synthase 2 (EC 4.1.3.27), no gene assigned.
Subsystem: Phenylalanine, tyrosine and tryptophan biosynthesis

- NAD+ + H2O + D-Glyceraldehyde <=> 2 H+ + NADH + (R)-Glycerate in the cytosol. D-Glyceraldehyde dehydrogenase (EC 1.2.1.3), no gene assigned.
Subsystem: Glycerolipid metabolism

- S-Adenosyl-L-methionine + Demethylphylloquinone => H+ + S-Adenosyl-L-homocysteine + Phylloquinone in the cytosol. demethylphylloquinone methyltransferase (EC 2.1.1.163), no gene assigned.
Subsystem: Phylloquinone biosynthesis

- L-Serine => Pyruvate + Ammonium in the cytosol. L-serine ammonia-lyase (EC 4.3.1.15, 4.3.1.17, 4.3.1.19), no gene assigned.
Subsystem: Glycine, serine and threonine metabolism

- Acetyl-CoA + L-Serine => CoA + O-Acetyl-L-serine in the cytosol. serine O-acetyltransferase, irreversible, no gene assigned.
Subsystem: Methionine and cysteine metabolism

- ATP + Glycine + 5-Phospho-beta-D-ribosylamine => ADP + H+ + Phosphate + N1-(5-Phospho-D-ribosyl)glycinamide in the cytosol. phosphoribosylglycinamide synthetase, no gene assigned.
- ATP + L-Aspartate + 5-amino-1-(5-phospho-D-ribosyl)imidazole-4-carboxylate <=> ADP + H+ + Phosphate + (S)-2-[5-Amino-1-(5-phospho-D-ribosyl)imidazole-4-carboxamido]succinate in the cytosol. phosphoribosylaminoimidazolesuccinocarboxamide synthase, no gene assigned.
Subsystem: Purine synthesis

- 2 H+ + H2O + Urea => CO2 + 2 Ammonium in the cytosol. urease (EC 3.5.1.5), no gene assigned.
Subsystem: UREA CYCLE

- H+ + Oxalate => CO2 + Formate in the cytosol. oxalate decarboxylase (EC 4.1.1.2), no gene assigned.
Subsystem: Photorespiration/Glyoxylate Degredation

- O2 [thylakoid lumen] <=> O2 [cytosol]. O2 transport (diffusion), lumen, no gene assigned.
- H2O [thylakoid lumen] <=> H2O [cytosol]. H2O transport via diffusion (tilacoid), no gene assigned.
Subsystem: Transport: Thylakoid Membrane

- H2O + UDP-N-acetyl-D-glucosamine <=> H+ + UDP + N-Acetyl-D-mannosamine in the cytosol. UDP-N-acetyl-D-glucosamine 2-epimerase (Hydrolysis) (EC 3.2.1.183, 5.1.3.14, 5.1.3.7), no gene assigned.
Subsystem: Aminosugar metabolism

- (S)-2-Acetolactate + H+ <=> CO2 + R-Acetoin in the cytosol. Acetolactate decarboxylase (EC 4.1.1.5), no gene assigned.
Subsystem: Carbohydrate Metabolism